flavin biosynthesis III (fungi) in an organism or community that the file does not name
Subsystem of Oscillatoria-nigro-viridis (paromita98/RECONSTRUCTION-OF-GENOME-SCALE-METABOLIC-MODEL), a genome-scale metabolic model of an organism or community that the file does not name. It holds 9 reactions and 3 genes.

- 3 H2O + GTP → PPi + 3 H+ + Formate + 2,5-Diamino-6-(5'-phosphoribosylamino)-4-pyrimidineone in the cytosol. GTP 7,8-8,9-dihydrolase (diphosphate-forming) (EC 3.5.4.25), encoded by NC_019729_1_6769819_6771420.
- H2O + H+ + 2,5-Diamino-6-(5'-phosphoribosylamino)-4-pyrimidineone → NH3 + 5-Amino-6--5-phosphoribosylaminouracil in the cytosol. 2,5-Diamino-6-hydroxy-4-(5-phosphoribosylamino)-pyrimidine 2-aminohydrolase (EC 3.5.4.26), encoded by NC_019729_1_2073899_2072826.
- D-Ribulose5-phosphate → H+ + Formate + 3-4-dihydroxy-2-butanone4-phosphate in the cytosol. D-ribulose 5-phosphate formate-lyase (L-3,4-dihydroxybutan-2-one 4-phosphate-forming) (EC 4.1.99.12), encoded by NC_019729_1_6769819_6771420.
- 4--1-D-Ribitylamino-5-aminouracil + 3-4-dihydroxy-2-butanone4-phosphate ⇌ 2 H2O + Phosphate + H+ + 6-7-Dimethyl-8--1-D-ribityllumazine in the cytosol. 5-amino-6-(D-ribitylamino)uracil butanedionetransferase (EC 2.5.1.78), no gene assigned.
- H+ + 2 6-7-Dimethyl-8--1-D-ribityllumazine → Riboflavin + 4--1-D-Ribitylamino-5-aminouracil in the cytosol. 6,7-Dimethyl-8-(1-D-ribityl)lumazine:6,7-dimethyl-8-(1-D-ribityl)lumazine 2,3-butanediyltransferase (EC 2.5.1.9), no gene assigned.
- Riboflavin + ATP → H+ + ADP + FMN in the cytosol. ATP:riboflavin 5'-phosphotransferase (EC 2.7.1.26), encoded by NC_019729_1_3376990_3377853.
- ATP + FMN ⇌ PPi + FAD in the cytosol. ATP:FMN adenylyltransferase (EC 2.7.7.2), encoded by NC_019729_1_3376990_3377853.
- H2O + H+ + 2,5-diamino-6-ribitylamino-4(3H)-pyrimidinone 5'-phosphate → NH3 + 5-Amino-6--5-phosphoribitylaminouracil in the cytosol. 2,5-diamino-6-ribitylamino-4(3H)-pyrimidinone 5'-phosphate deaminase (EC 3.5.4.26), encoded by NC_019729_1_2073899_2072826.
- H2O + 5-Amino-6--5-phosphoribitylaminouracil → Phosphate + 4--1-D-Ribitylamino-5-aminouracil in the cytosol. pyrimidine phosphatase (EC 3.1.3.104), no gene assigned.